A KEGG organism pathway
Organism: Arsenophonus apicola aApi_AU (Prokaryotes > Bacteria > Enterobacteria > Arsenophonus)
Genes are placed on KEGG's reference pathway by orthology. The organism may not use every step.
Only part of this genome's gene assignments is listed here.

Reactions:
L-Aspartate => 4-Phospho-L-aspartate. ATP + L-Aspartate <=> ADP + 4-Phospho-L-aspartate (R00480, EC 2.7.2.4). Catalysed by aspartate kinase: lysC (QG404_13600); bifunctional aspartokinase / homoserine dehydrogenase 1: thrA (QG404_04035); bifunctional aspartokinase / homoserine dehydrogenase 2: QG404_14470.
Pyruvate + L-Aspartate 4-semialdehyde => (2S,4S)-4-Hydroxy-2,3,4,5-tetrahydrodipicolinate. L-Aspartate 4-semialdehyde + Pyruvate <=> (2S,4S)-4-Hydroxy-2,3,4,5-tetrahydrodipicolinate + H2O (R10147, EC 4.3.3.7). Catalysed by 4-hydroxy-tetrahydrodipicolinate synthase: dapA (QG404_07730).
(2S,4S)-4-Hydroxy-2,3,4,5-tetrahydrodipicolinate => 2,3,4,5-Tetrahydrodipicolinate. 2,3,4,5-Tetrahydrodipicolinate + NAD+ + H2O <=> (2S,4S)-4-Hydroxy-2,3,4,5-tetrahydrodipicolinate + NADH + H+ (R04198, EC 1.17.1.8). Catalysed by 4-hydroxy-tetrahydrodipicolinate reductase: dapB (QG404_04200).
(2S,4S)-4-Hydroxy-2,3,4,5-tetrahydrodipicolinate => 2,3,4,5-Tetrahydrodipicolinate. 2,3,4,5-Tetrahydrodipicolinate + NADP+ + H2O <=> (2S,4S)-4-Hydroxy-2,3,4,5-tetrahydrodipicolinate + NADPH + H+ (R04199, EC 1.17.1.8). Catalysed by 4-hydroxy-tetrahydrodipicolinate reductase: dapB.

Other genes on the map:
asd (QG404_14840): aspartate-semialdehyde dehydrogenase [K00133; EC 1.2.1.11]

Name of this pathway: Monobactam biosynthesis - Arsenophonus apicola aApi_AU
KEGG pathway aapc00261
Class: Metabolism > Biosynthesis of other secondary metabolites

Monobactams are beta-lactam antibiotics containing a monocyclic beta-lactam nucleus, which is structurally different from penicillin and cephalosporin core structures with another fused ring. This diagram shows biosynthesis of nocardicin A, a naturally occurring monobactam, via the pentapeptide formed by condensation of L-4-hydroxyphenylglycine (L-pHPG), L-arginine and L-serine. Other naturally occurring monobactams are also shown but the biosynthetic pathway is not yet fully characterized. Sulfazecin and other 3-aminomonobactamic acid derivatives are derived from serine or threonine, and tabtoxinine-beta-lactam is a phytotoxin. Aztreonam, a synthetic monobactam originally isolated as SQ 26,180 from Chromobacterium violaceum, is the first clinically used monobactam.
